Pseudomonas_E_sp_S8_bc07_testmultiplegenomes (TheMEMOLab/SalmonMicrobialGenomeAtlas_SMGA): Reactions with no subsystem (part 3 of 4)
Organism: an organism or community that the file does not name
348 reactions and 314 genes.

177. fatty acid CoA ligase octadecenoate (R_rxn09448)
   ATP + CoA + Octadecenoate (n-C18:1) → Diphosphate + AMP + Octadecenoyl-CoA (n-C18:1CoA)  (cytosol)
   Genes: Pseudomonas_E_sp._S8_bc07__testmultiplegenomes.RAST.CDS.6409 or Pseudomonas_E_sp._S8_bc07__testmultiplegenomes.RAST.CDS.6117 or Pseudomonas_E_sp._S8_bc07__testmultiplegenomes.RAST.CDS.6116

178. Phosphatidylglycerol synthase n C16 1 (R_rxn09112), EC 2.7.8.5
   Glycerol 3-phosphate + CDP-1,2-dihexadec-9-enoylglycerol ⇌ CMP + Phosphatidylglycerophosphate (dihexadec-9-enoyl, n-C16:1)  (cytosol)
   Genes: Pseudomonas_E_sp._S8_bc07__testmultiplegenomes.RAST.CDS.1269

179. phosphatidylglycerol phosphate phosphatase periplasm n C16 1 (R_rxn09105), EC 3.1.3.27
   H2O + Phosphatidylglycerophosphate (dihexadec-9-enoyl, n-C16:1) → H+ + Phosphate + Phosphatidylglycerol (dihexadec-9-enoyl, n-C16:1)  (cytosol)
   Genes: Pseudomonas_E_sp._S8_bc07__testmultiplegenomes.RAST.CDS.5315

180. glycerol 3 phosphate acyl coa acyltransferase 16 0 (R_rxn10202), EC 2.3.1.15
   H+ + Glycerol 3-phosphate + Palmitoyl-CoA (n-C16:0CoA) → CoA + 1-hexadecanoyl-sn-glycerol 3-phosphate  (cytosol)
   Genes: Pseudomonas_E_sp._S8_bc07__testmultiplegenomes.RAST.CDS.3236

181. myristoyl glycerol 3 phosphate O acyltransferase (R_rxn10203), EC 2.3.1.15
   Glycerol 3-phosphate + Tetradecanoyl-CoA (n-C14:0CoA) → CoA + 1-tetradecanoyl-sn-glycerol 3-phosphate  (cytosol)
   Genes: Pseudomonas_E_sp._S8_bc07__testmultiplegenomes.RAST.CDS.3236

182. isoheptadecanoyl CDPdiacylglycerol sn glycerol 3 phosphate 3 phosphatidyltransferase (R_rxn10259), EC 2.7.8.5
   Glycerol 3-phosphate + cdpdihpdecg ⇌ CMP + pgpi17  (cytosol)
   Genes: Pseudomonas_E_sp._S8_bc07__testmultiplegenomes.RAST.CDS.1269

183. isoheptadecanoyl Phosphatidylglycerophosphate phosphohydrolase (R_rxn10265), EC 3.1.3.27
   H2O + pgpi17 → H+ + Phosphate + pgi17  (cytosol)
   Genes: Pseudomonas_E_sp._S8_bc07__testmultiplegenomes.RAST.CDS.5315

184. anteisoheptadecanoyl CDPdiacylglycerol sn glycerol 3 phosphate 3 phosphatidyltransferase (R_rxn10260), EC 2.7.8.5
   Glycerol 3-phosphate + cdpdaihpdecg ⇌ CMP + pgpai17  (cytosol)
   Genes: Pseudomonas_E_sp._S8_bc07__testmultiplegenomes.RAST.CDS.1269

185. anteisoheptadecanoyl Phosphatidylglycerophosphate phosphohydrolase (R_rxn10266), EC 3.1.3.27
   H2O + pgpai17 → H+ + Phosphate + pgai17  (cytosol)
   Genes: Pseudomonas_E_sp._S8_bc07__testmultiplegenomes.RAST.CDS.5315

186. isotetradecanoyl CDPdiacylglycerol sn glycerol 3 phosphate 3 phosphatidyltransferase (R_rxn10261), EC 2.7.8.5
   Glycerol 3-phosphate + cdpditdecg ⇌ CMP + pgpi14  (cytosol)
   Genes: Pseudomonas_E_sp._S8_bc07__testmultiplegenomes.RAST.CDS.1269

187. isotetradecanoyl Phosphatidylglycerophosphate phosphohydrolase (R_rxn10267), EC 3.1.3.27
   H2O + pgpi14 → H+ + Phosphate + pgi14  (cytosol)
   Genes: Pseudomonas_E_sp._S8_bc07__testmultiplegenomes.RAST.CDS.5315

188. isopentadecanoyl CDPdiacylglycerol sn glycerol 3 phosphate 3 phosphatidyltransferase (R_rxn10262), EC 2.7.8.5
   Glycerol 3-phosphate + cdpdipdecg ⇌ CMP + pgpi15  (cytosol)
   Genes: Pseudomonas_E_sp._S8_bc07__testmultiplegenomes.RAST.CDS.1269

189. isopentadecanoyl Phosphatidylglycerophosphate phosphohydrolase (R_rxn10268), EC 3.1.3.27
   H2O + pgpi15 → H+ + Phosphate + pgi15  (cytosol)
   Genes: Pseudomonas_E_sp._S8_bc07__testmultiplegenomes.RAST.CDS.5315

190. anteisopentadecanoyl CDPdiacylglycerol sn glycerol 3 phosphate 3 phosphatidyltransferase (R_rxn10263), EC 2.7.8.5
   Glycerol 3-phosphate + cdpdaipdecg ⇌ CMP + pgpai15  (cytosol)
   Genes: Pseudomonas_E_sp._S8_bc07__testmultiplegenomes.RAST.CDS.1269

191. anteisopentadecanoyl Phosphatidylglycerophosphate phosphohydrolase (R_rxn10269), EC 3.1.3.27
   H2O + pgpai15 → H+ + Phosphate + pgai15  (cytosol)
   Genes: Pseudomonas_E_sp._S8_bc07__testmultiplegenomes.RAST.CDS.5315

192. isohexadecanoyl CDPdiacylglycerol sn glycerol 3 phosphate 3 phosphatidyltransferase (R_rxn10264), EC 2.7.8.5
   Glycerol 3-phosphate + cdpdihdecg ⇌ CMP + pgpi16  (cytosol)
   Genes: Pseudomonas_E_sp._S8_bc07__testmultiplegenomes.RAST.CDS.1269

193. isohexadecanoyl Phosphatidylglycerophosphate phosphohydrolase (R_rxn10270), EC 3.1.3.27
   H2O + pgpi16 → H+ + Phosphate + pgi16  (cytosol)
   Genes: Pseudomonas_E_sp._S8_bc07__testmultiplegenomes.RAST.CDS.5315

194. L Serine hydro lyase adding homocysteine (R_rxn00953), EC 4.2.1.22
   L-Homocysteine + L-Serine ⇌ H2O + L-Cystathionine  (cytosol)
   Genes: Pseudomonas_E_sp._S8_bc07__testmultiplegenomes.RAST.CDS.1744

195. Cystathionine L homocysteine lyase deaminating (R_rxn00950), EC 4.4.1.8
   H2O + L-Cystathionine → Ammonium + Pyruvate + L-Homocysteine  (cytosol)
   Genes: Pseudomonas_E_sp._S8_bc07__testmultiplegenomes.RAST.CDS.977

196. CTP pyruvate 2 O phosphotransferase (R_rxn00411), EC 2.7.1.40
   Pyruvate + CTP → H+ + Phosphoenolpyruvate + CDP  (cytosol)
   Genes: Pseudomonas_E_sp._S8_bc07__testmultiplegenomes.RAST.CDS.2640 or Pseudomonas_E_sp._S8_bc07__testmultiplegenomes.RAST.CDS.5998

197. UTP pyruvate 2 O phosphotransferase (R_rxn00460), EC 2.7.1.40
   Pyruvate + UTP → H+ + UDP + Phosphoenolpyruvate  (cytosol)
   Genes: Pseudomonas_E_sp._S8_bc07__testmultiplegenomes.RAST.CDS.5998 or Pseudomonas_E_sp._S8_bc07__testmultiplegenomes.RAST.CDS.2640

198. Phosphatidylserine syntase n C12 0 (R_rxn09205), EC 2.7.8.8
   L-Serine + CDP-1,2-didodecanoylglycerol → 2 H+ + CMP + Phosphatidylserine (didodecanoyl, n-C12:0)  (cytosol)
   Genes: Pseudomonas_E_sp._S8_bc07__testmultiplegenomes.RAST.CDS.1185 or Pseudomonas_E_sp._S8_bc07__testmultiplegenomes.RAST.CDS.5575

199. Phosphatidylserine decarboxylase n C12 0 (R_rxn09197), EC 4.1.1.65
   2 H+ + Phosphatidylserine (didodecanoyl, n-C12:0) → CO2 + Phosphatidylethanolamine (didodecanoyl, n-C12:0)  (cytosol)
   Genes: Pseudomonas_E_sp._S8_bc07__testmultiplegenomes.RAST.CDS.3883

200. Phosphatidylserine syntase n C14 0 (R_rxn09206), EC 2.7.8.8
   L-Serine + CDP-1,2-ditetradecanoylglycerol → 2 H+ + CMP + Phosphatidylserine (ditetradecanoyl, n-C14:0)  (cytosol)
   Genes: Pseudomonas_E_sp._S8_bc07__testmultiplegenomes.RAST.CDS.1185 or Pseudomonas_E_sp._S8_bc07__testmultiplegenomes.RAST.CDS.5575

201. Phosphatidylserine decarboxylase n C14 0 (R_rxn09198), EC 4.1.1.65
   2 H+ + Phosphatidylserine (ditetradecanoyl, n-C14:0) → CO2 + Phosphatidylethanolamine (ditetradecanoyl, n-C14:0)  (cytosol)
   Genes: Pseudomonas_E_sp._S8_bc07__testmultiplegenomes.RAST.CDS.3883

202. Phosphatidylserine syntase n C14 1 (R_rxn09207), EC 2.7.8.8
   L-Serine + CDP-1,2-ditetradec-7-enoylglycerol → 2 H+ + CMP + Phosphatidylserine (ditetradec-7-enoyl, n-C14:1)  (cytosol)
   Genes: Pseudomonas_E_sp._S8_bc07__testmultiplegenomes.RAST.CDS.5575 or Pseudomonas_E_sp._S8_bc07__testmultiplegenomes.RAST.CDS.1185

203. Phosphatidylserine decarboxylase n C14 1 (R_rxn09199), EC 4.1.1.65
   2 H+ + Phosphatidylserine (ditetradec-7-enoyl, n-C14:1) → CO2 + Phosphatidylethanolamine (ditetradec-7-enoyl, n-C14:1)  (cytosol)
   Genes: Pseudomonas_E_sp._S8_bc07__testmultiplegenomes.RAST.CDS.3883

204. Phosphatidylserine syntase n C16 0 (R_rxn09208), EC 2.7.8.8
   L-Serine + CDP-1,2-dihexadecanoylglycerol → 2 H+ + CMP + Phosphatidylserine (dihexadecanoyl, n-C16:0)  (cytosol)
   Genes: Pseudomonas_E_sp._S8_bc07__testmultiplegenomes.RAST.CDS.1185 or Pseudomonas_E_sp._S8_bc07__testmultiplegenomes.RAST.CDS.5575

205. Phosphatidylserine decarboxylase n C16 0 (R_rxn09200), EC 4.1.1.65
   2 H+ + Phosphatidylserine (dihexadecanoyl, n-C16:0) → CO2 + Phosphatidylethanolamine (dihexadecanoyl, n-C16:0)  (cytosol)
   Genes: Pseudomonas_E_sp._S8_bc07__testmultiplegenomes.RAST.CDS.3883

206. Phosphatidylserine syntase n C16 1 (R_rxn09209), EC 2.7.8.8
   L-Serine + CDP-1,2-dihexadec-9-enoylglycerol → 2 H+ + CMP + Phosphatidylserine (dihexadec-9-enoyl, n-C16:1)  (cytosol)
   Genes: Pseudomonas_E_sp._S8_bc07__testmultiplegenomes.RAST.CDS.1185 or Pseudomonas_E_sp._S8_bc07__testmultiplegenomes.RAST.CDS.5575

207. Phosphatidylserine decarboxylase n C16 1 (R_rxn09201), EC 4.1.1.65
   2 H+ + Phosphatidylserine (dihexadec-9-enoyl, n-C16:1) → CO2 + Phosphatidylethanolamine (dihexadec-9enoyl, n-C16:1)  (cytosol)
   Genes: Pseudomonas_E_sp._S8_bc07__testmultiplegenomes.RAST.CDS.3883

208. isoheptadecanoyl CDPdiacylglycerol serine O phosphatidyltransferase (R_rxn10226), EC 2.7.8.8
   L-Serine + cdpdihpdecg → 2 H+ + CMP + psi17  (cytosol)
   Genes: Pseudomonas_E_sp._S8_bc07__testmultiplegenomes.RAST.CDS.5575 or Pseudomonas_E_sp._S8_bc07__testmultiplegenomes.RAST.CDS.1185

209. isoheptadecanoyl phosphatidylserine decarboxylase (R_rxn10232), EC 4.1.1.65
   2 H+ + psi17 → CO2 + pei17  (cytosol)
   Genes: Pseudomonas_E_sp._S8_bc07__testmultiplegenomes.RAST.CDS.3883

210. anteisoheptadecanoyl CDPdiacylglycerol serine O phosphatidyltransferase (R_rxn10227), EC 2.7.8.8
   L-Serine + cdpdaihpdecg → 2 H+ + CMP + psai17  (cytosol)
   Genes: Pseudomonas_E_sp._S8_bc07__testmultiplegenomes.RAST.CDS.5575 or Pseudomonas_E_sp._S8_bc07__testmultiplegenomes.RAST.CDS.1185

211. anteisoheptadecanoyl phosphatidylserine decarboxylase (R_rxn10233), EC 4.1.1.65
   2 H+ + psai17 → CO2 + peai17  (cytosol)
   Genes: Pseudomonas_E_sp._S8_bc07__testmultiplegenomes.RAST.CDS.3883

212. isotetradecanoyl CDPdiacylglycerol serine O phosphatidyltransferase (R_rxn10228), EC 2.7.8.8
   L-Serine + cdpditdecg → 2 H+ + CMP + psi14  (cytosol)
   Genes: Pseudomonas_E_sp._S8_bc07__testmultiplegenomes.RAST.CDS.5575 or Pseudomonas_E_sp._S8_bc07__testmultiplegenomes.RAST.CDS.1185

213. isotetradecanoyl phosphatidylserine decarboxylase (R_rxn10234), EC 4.1.1.65
   2 H+ + psi14 → CO2 + pei14  (cytosol)
   Genes: Pseudomonas_E_sp._S8_bc07__testmultiplegenomes.RAST.CDS.3883

214. isopentadecanoyl CDPdiacylglycerol serine O phosphatidyltransferase (R_rxn10229), EC 2.7.8.8
   L-Serine + cdpdipdecg → 2 H+ + CMP + psi15  (cytosol)
   Genes: Pseudomonas_E_sp._S8_bc07__testmultiplegenomes.RAST.CDS.1185 or Pseudomonas_E_sp._S8_bc07__testmultiplegenomes.RAST.CDS.5575

215. isopentadecanoyl phosphatidylserine decarboxylase (R_rxn10235), EC 4.1.1.65
   2 H+ + psi15 → CO2 + pei15  (cytosol)
   Genes: Pseudomonas_E_sp._S8_bc07__testmultiplegenomes.RAST.CDS.3883

216. anteisopentadecanoyl CDPdiacylglycerol serine O phosphatidyltransferase (R_rxn10230), EC 2.7.8.8
   L-Serine + cdpdaipdecg → 2 H+ + CMP + psai15  (cytosol)
   Genes: Pseudomonas_E_sp._S8_bc07__testmultiplegenomes.RAST.CDS.1185 or Pseudomonas_E_sp._S8_bc07__testmultiplegenomes.RAST.CDS.5575

217. anteisopentadecanoyl phosphatidylserine decarboxylase (R_rxn10236), EC 4.1.1.65
   2 H+ + psai15 → CO2 + peai15  (cytosol)
   Genes: Pseudomonas_E_sp._S8_bc07__testmultiplegenomes.RAST.CDS.3883

218. isohexadecanoyl CDPdiacylglycerol serine O phosphatidyltransferase (R_rxn10231), EC 2.7.8.8
   L-Serine + cdpdihdecg → 2 H+ + CMP + psi16  (cytosol)
   Genes: Pseudomonas_E_sp._S8_bc07__testmultiplegenomes.RAST.CDS.1185 or Pseudomonas_E_sp._S8_bc07__testmultiplegenomes.RAST.CDS.5575

219. isohexadecanoyl phosphatidylserine decarboxylase (R_rxn10237), EC 4.1.1.65
   2 H+ + psi16 → CO2 + pei16  (cytosol)
   Genes: Pseudomonas_E_sp._S8_bc07__testmultiplegenomes.RAST.CDS.3883

220. CDP diacylglycerol synthetase n C14 0 (R_rxn08307), EC 2.7.7.41
   CTP + 1,2-ditetradecanoyl-sn-glycerol 3-phosphate → H+ + Diphosphate + CDP-1,2-ditetradecanoylglycerol  (cytosol)
   Genes: Pseudomonas_E_sp._S8_bc07__testmultiplegenomes.RAST.CDS.3207

221. myristoyl CoA hydrolase (R_rxn08441), EC 3.1.2.2
   H2O + Tetradecanoyl-CoA (n-C14:0CoA) → H+ + CoA + Tetradecanoate (n-C14:0)  (cytosol)
   Genes: Pseudomonas_E_sp._S8_bc07__testmultiplegenomes.RAST.CDS.5423

222. RXN0 6973c (R_rxn05737), EC 1.14.14.5
   O2 + Taurine + Reduced FMN → H2O + H+ + FMN + Sulfite + Aminoacetaldehyde  (cytosol)
   Genes: Pseudomonas_E_sp._S8_bc07__testmultiplegenomes.RAST.CDS.2581 or Pseudomonas_E_sp._S8_bc07__testmultiplegenomes.RAST.CDS.4862

223. aldehyde dehydrogenase aminoacetaldehyde NAD (R_rxn05735)
   H2O + NAD+ + Aminoacetaldehyde → 2 H+ + NADH + Glycine  (cytosol)
   Genes: Pseudomonas_E_sp._S8_bc07__testmultiplegenomes.RAST.CDS.2555 or Pseudomonas_E_sp._S8_bc07__testmultiplegenomes.RAST.CDS.630 or Pseudomonas_E_sp._S8_bc07__testmultiplegenomes.RAST.CDS.1711 or Pseudomonas_E_sp._S8_bc07__testmultiplegenomes.RAST.CDS.5343 or Pseudomonas_E_sp._S8_bc07__testmultiplegenomes.RAST.CDS.4935 or Pseudomonas_E_sp._S8_bc07__testmultiplegenomes.RAST.CDS.2214 or Pseudomonas_E_sp._S8_bc07__testmultiplegenomes.RAST.CDS.1710 or Pseudomonas_E_sp._S8_bc07__testmultiplegenomes.RAST.CDS.5406 or Pseudomonas_E_sp._S8_bc07__testmultiplegenomes.RAST.CDS.4731

224. methionyl aminopeptidase (R_rxn12634)
   H2O + L glycinylglutamate ⇌ L-Glutamate + Glycine  (cytosol)
   Genes: (Pseudomonas_E_sp._S8_bc07__testmultiplegenomes.RAST.CDS.1729 or Pseudomonas_E_sp._S8_bc07__testmultiplegenomes.RAST.CDS.3214) or Pseudomonas_E_sp._S8_bc07__testmultiplegenomes.RAST.CDS.4711 or Pseudomonas_E_sp._S8_bc07__testmultiplegenomes.RAST.CDS.600 or Pseudomonas_E_sp._S8_bc07__testmultiplegenomes.RAST.CDS.3344

225. 10 Formyltetrahydrofolate L glutamate ligase ADP forming (R_rxn01210), EC 6.3.2.12, 6.3.2.17
   ATP + L-Glutamate + 10-Formyltetrahydrofolate → H+ + ADP + Phosphate + 10-Formyltetrahydrofolyl L-glutamate  (cytosol)
   Genes: Pseudomonas_E_sp._S8_bc07__testmultiplegenomes.RAST.CDS.2241 and Pseudomonas_E_sp._S8_bc07__testmultiplegenomes.RAST.CDS.2241

226. gamma glutamyltranspeptidase family protein (R_rxn02792), EC 2.3.2.2
   H+ + L-Glutamate + L-3-Cyanoalanine → H2O + CO2 + Gamma-Glutamyl-3-aminopropiononitrile  (cytosol)
   Genes: Pseudomonas_E_sp._S8_bc07__testmultiplegenomes.RAST.CDS.354 or Pseudomonas_E_sp._S8_bc07__testmultiplegenomes.RAST.CDS.351 or Pseudomonas_E_sp._S8_bc07__testmultiplegenomes.RAST.CDS.353 or Pseudomonas_E_sp._S8_bc07__testmultiplegenomes.RAST.CDS.352 or Pseudomonas_E_sp._S8_bc07__testmultiplegenomes.RAST.CDS.5599 or Pseudomonas_E_sp._S8_bc07__testmultiplegenomes.RAST.CDS.1100

227. methionyl aminopeptidase (R_rxn12640)
   H2O + alaglu ⇌ L-Glutamate + L-Alanine  (cytosol)
   Genes: (Pseudomonas_E_sp._S8_bc07__testmultiplegenomes.RAST.CDS.1729 or Pseudomonas_E_sp._S8_bc07__testmultiplegenomes.RAST.CDS.3214) or Pseudomonas_E_sp._S8_bc07__testmultiplegenomes.RAST.CDS.4711 or Pseudomonas_E_sp._S8_bc07__testmultiplegenomes.RAST.CDS.600 or Pseudomonas_E_sp._S8_bc07__testmultiplegenomes.RAST.CDS.3344

228. RXN0 6975c (R_rxn12633), EC 3.4.13.18
   H2O + alaasp ⇌ L-Alanine + L-Aspartate  (cytosol)
   Genes: (Pseudomonas_E_sp._S8_bc07__testmultiplegenomes.RAST.CDS.1729 or Pseudomonas_E_sp._S8_bc07__testmultiplegenomes.RAST.CDS.3214) or Pseudomonas_E_sp._S8_bc07__testmultiplegenomes.RAST.CDS.4711 or Pseudomonas_E_sp._S8_bc07__testmultiplegenomes.RAST.CDS.600 or Pseudomonas_E_sp._S8_bc07__testmultiplegenomes.RAST.CDS.3344

229. methionyl aminopeptidase (R_rxn12636)
   H2O + H+ + metala ⇌ L-Methionine + L-Alanine  (cytosol)
   Genes: (Pseudomonas_E_sp._S8_bc07__testmultiplegenomes.RAST.CDS.1729 or Pseudomonas_E_sp._S8_bc07__testmultiplegenomes.RAST.CDS.3214) or Pseudomonas_E_sp._S8_bc07__testmultiplegenomes.RAST.CDS.4711 or Pseudomonas_E_sp._S8_bc07__testmultiplegenomes.RAST.CDS.600 or Pseudomonas_E_sp._S8_bc07__testmultiplegenomes.RAST.CDS.3344

230. RXN0 6976c (R_rxn12639), EC 3.4.13.18
   H2O + alagln ⇌ L-Glutamine + L-Alanine  (cytosol)
   Genes: (Pseudomonas_E_sp._S8_bc07__testmultiplegenomes.RAST.CDS.1729 or Pseudomonas_E_sp._S8_bc07__testmultiplegenomes.RAST.CDS.3214) or Pseudomonas_E_sp._S8_bc07__testmultiplegenomes.RAST.CDS.4711 or Pseudomonas_E_sp._S8_bc07__testmultiplegenomes.RAST.CDS.600 or Pseudomonas_E_sp._S8_bc07__testmultiplegenomes.RAST.CDS.3344

231. RXN0 6977c (R_rxn12641), EC 3.4.13.18
   H2O + L-alanylglycine ⇌ L-Alanine + Glycine  (cytosol)
   Genes: (Pseudomonas_E_sp._S8_bc07__testmultiplegenomes.RAST.CDS.3214 or Pseudomonas_E_sp._S8_bc07__testmultiplegenomes.RAST.CDS.1729) or Pseudomonas_E_sp._S8_bc07__testmultiplegenomes.RAST.CDS.4711 or Pseudomonas_E_sp._S8_bc07__testmultiplegenomes.RAST.CDS.600 or Pseudomonas_E_sp._S8_bc07__testmultiplegenomes.RAST.CDS.3344

232. RXN0 6978c (R_rxn12642), EC 3.4.13.18
   H2O + L alaninylhistidine ⇌ L-Alanine + L-Histidine  (cytosol)
   Genes: (Pseudomonas_E_sp._S8_bc07__testmultiplegenomes.RAST.CDS.3214 or Pseudomonas_E_sp._S8_bc07__testmultiplegenomes.RAST.CDS.1729) or Pseudomonas_E_sp._S8_bc07__testmultiplegenomes.RAST.CDS.4711 or Pseudomonas_E_sp._S8_bc07__testmultiplegenomes.RAST.CDS.600 or Pseudomonas_E_sp._S8_bc07__testmultiplegenomes.RAST.CDS.3344

233. methionyl aminopeptidase (R_rxn12644)
   H2O + L alaninylthreonine ⇌ L-Alanine + L-Threonine  (cytosol)
   Genes: (Pseudomonas_E_sp._S8_bc07__testmultiplegenomes.RAST.CDS.1729 or Pseudomonas_E_sp._S8_bc07__testmultiplegenomes.RAST.CDS.3214) or Pseudomonas_E_sp._S8_bc07__testmultiplegenomes.RAST.CDS.4711 or Pseudomonas_E_sp._S8_bc07__testmultiplegenomes.RAST.CDS.600 or Pseudomonas_E_sp._S8_bc07__testmultiplegenomes.RAST.CDS.3344

234. RXN0 6974c (R_rxn12635), EC 3.4.13.18
   H2O + L Glycinylmethionine ⇌ L-Methionine + Glycine  (cytosol)
   Genes: (Pseudomonas_E_sp._S8_bc07__testmultiplegenomes.RAST.CDS.3214 or Pseudomonas_E_sp._S8_bc07__testmultiplegenomes.RAST.CDS.1729) or Pseudomonas_E_sp._S8_bc07__testmultiplegenomes.RAST.CDS.4711 or Pseudomonas_E_sp._S8_bc07__testmultiplegenomes.RAST.CDS.600 or Pseudomonas_E_sp._S8_bc07__testmultiplegenomes.RAST.CDS.3344

235. RXN0 6987c (R_rxn12637), EC 3.4.13.18
   H2O + glyasp ⇌ L-Aspartate + Glycine  (cytosol)
   Genes: (Pseudomonas_E_sp._S8_bc07__testmultiplegenomes.RAST.CDS.3214 or Pseudomonas_E_sp._S8_bc07__testmultiplegenomes.RAST.CDS.1729) or Pseudomonas_E_sp._S8_bc07__testmultiplegenomes.RAST.CDS.4711 or Pseudomonas_E_sp._S8_bc07__testmultiplegenomes.RAST.CDS.600 or Pseudomonas_E_sp._S8_bc07__testmultiplegenomes.RAST.CDS.3344

236. methionyl aminopeptidase (R_rxn12645)
   H2O + glyasn ⇌ Glycine + L-Asparagine  (cytosol)
   Genes: (Pseudomonas_E_sp._S8_bc07__testmultiplegenomes.RAST.CDS.1729 or Pseudomonas_E_sp._S8_bc07__testmultiplegenomes.RAST.CDS.3214) or Pseudomonas_E_sp._S8_bc07__testmultiplegenomes.RAST.CDS.4711 or Pseudomonas_E_sp._S8_bc07__testmultiplegenomes.RAST.CDS.600 or Pseudomonas_E_sp._S8_bc07__testmultiplegenomes.RAST.CDS.3344

237. RXN0 6983c (R_rxn12646), EC 3.4.13.18
   H2O + L glycinylglutamine ⇌ L-Glutamine + Glycine  (cytosol)
   Genes: (Pseudomonas_E_sp._S8_bc07__testmultiplegenomes.RAST.CDS.3214 or Pseudomonas_E_sp._S8_bc07__testmultiplegenomes.RAST.CDS.1729) or Pseudomonas_E_sp._S8_bc07__testmultiplegenomes.RAST.CDS.4711 or Pseudomonas_E_sp._S8_bc07__testmultiplegenomes.RAST.CDS.600 or Pseudomonas_E_sp._S8_bc07__testmultiplegenomes.RAST.CDS.3344

238. Gly Cys aminopeptidase (R_rxn12844), EC 3.4.11.2
   H2O + glycys ⇌ Glycine + L-Cysteine  (cytosol)
   Genes: (Pseudomonas_E_sp._S8_bc07__testmultiplegenomes.RAST.CDS.1729 or Pseudomonas_E_sp._S8_bc07__testmultiplegenomes.RAST.CDS.3214) or Pseudomonas_E_sp._S8_bc07__testmultiplegenomes.RAST.CDS.4711 or Pseudomonas_E_sp._S8_bc07__testmultiplegenomes.RAST.CDS.600 or Pseudomonas_E_sp._S8_bc07__testmultiplegenomes.RAST.CDS.3344

239. Gly Leu aminopeptidase (R_rxn12845), EC 3.4.11.2
   H2O + Glycylleucine ⇌ Glycine + L-Leucine  (cytosol)
   Genes: (Pseudomonas_E_sp._S8_bc07__testmultiplegenomes.RAST.CDS.1729 or Pseudomonas_E_sp._S8_bc07__testmultiplegenomes.RAST.CDS.3214) or Pseudomonas_E_sp._S8_bc07__testmultiplegenomes.RAST.CDS.4711 or Pseudomonas_E_sp._S8_bc07__testmultiplegenomes.RAST.CDS.600 or Pseudomonas_E_sp._S8_bc07__testmultiplegenomes.RAST.CDS.3344

240. Gly Phe aminopeptidase (R_rxn12846), EC 3.4.11.2
   H2O + Glycylphenylalanine ⇌ Glycine + L-Phenylalanine  (cytosol)
   Genes: (Pseudomonas_E_sp._S8_bc07__testmultiplegenomes.RAST.CDS.3214 or Pseudomonas_E_sp._S8_bc07__testmultiplegenomes.RAST.CDS.1729) or Pseudomonas_E_sp._S8_bc07__testmultiplegenomes.RAST.CDS.4711 or Pseudomonas_E_sp._S8_bc07__testmultiplegenomes.RAST.CDS.600 or Pseudomonas_E_sp._S8_bc07__testmultiplegenomes.RAST.CDS.3344

241. Gly Try aminopeptidase (R_rxn12847), EC 3.4.11.2
   H2O + glytyr ⇌ Glycine + L-Tyrosine  (cytosol)
   Genes: (Pseudomonas_E_sp._S8_bc07__testmultiplegenomes.RAST.CDS.3214 or Pseudomonas_E_sp._S8_bc07__testmultiplegenomes.RAST.CDS.1729) or Pseudomonas_E_sp._S8_bc07__testmultiplegenomes.RAST.CDS.4711 or Pseudomonas_E_sp._S8_bc07__testmultiplegenomes.RAST.CDS.600 or Pseudomonas_E_sp._S8_bc07__testmultiplegenomes.RAST.CDS.3344

242. L phenylalanine tetrahydrobiopterin oxygen oxidoreductase4 hydroxylating (R_rxn04989), EC 1.14.16.1
   O2 + L-Phenylalanine + Tetrahydrobiopterin → L-Tyrosine + Tetrahydrobiopterin-4a-carbinolamine  (cytosol)
   Genes: Pseudomonas_E_sp._S8_bc07__testmultiplegenomes.RAST.CDS.2746

243. 4a hydroxytetrahydrobiopterin hydro lyase (R_rxn03236), EC 4.2.1.96
   Tetrahydrobiopterin-4a-carbinolamine ⇌ H2O + 6,7-Dihydrobiopterin  (cytosol)
   Genes: Pseudomonas_E_sp._S8_bc07__testmultiplegenomes.RAST.CDS.2747

244. L methionine thioredoxin disulfide S oxidoreductase L methionine R S oxide forming (R_rxn07439), EC 1.8.4.14
   H2O + L-Methionine + Oxidized thioredoxin ⇌ Reduced thioredoxin + L-methionine-R-sulfoxide  (cytosol)
   Genes: Pseudomonas_E_sp._S8_bc07__testmultiplegenomes.RAST.CDS.6640

245. AMP sulfite thioredoxin disulfide oxidoreductaseadenosine 5 phosphosulfate forming (R_rxn05256), EC 1.8.4.10
   Adenosine 5'-phosphosulfate + Reduced thioredoxin → H+ + AMP + Sulfite + Oxidized thioredoxin  (cytosol)
   Genes: Pseudomonas_E_sp._S8_bc07__testmultiplegenomes.RAST.CDS.2431

246. phosphoadenylyl sulfate reductase glutaredoxin (R_rxn09069), EC 1.8.4.8
   3'-Phosphoadenylyl sulfate + grxr ⇌ H+ + Adenosine 3',5'-bisphosphate + Sulfite + grxo  (cytosol)
   Genes: Pseudomonas_E_sp._S8_bc07__testmultiplegenomes.RAST.CDS.4096

247. ribonucleoside diphosphate reductase GDP glutaredoxin (R_rxn09232)
   GDP + grxr ⇌ H2O + DGDP + grxo  (cytosol)
   Genes: Pseudomonas_E_sp._S8_bc07__testmultiplegenomes.RAST.CDS.4096

248. ribonucleoside diphosphate reductase UDP glutaredoxin (R_rxn09234)
   UDP + grxr ⇌ H2O + DUDP + grxo  (cytosol)
   Genes: Pseudomonas_E_sp._S8_bc07__testmultiplegenomes.RAST.CDS.4096

249. Adenosine 3 5 bisphosphate 3 phosphohydrolase (R_rxn00137), EC 3.1.3.7
   H2O + Adenosine 3',5'-bisphosphate → Phosphate + AMP  (cytosol)
   Genes: Pseudomonas_E_sp._S8_bc07__testmultiplegenomes.RAST.CDS.4149

250. peptide methionine thioredoxin disulfide S oxidoreductase (R_rxn07438), EC 1.8.4.12
   H2O + Oxidized thioredoxin + peptmet_L ⇌ Reduced thioredoxin + peptmetox_L  (cytosol)
   Genes: Pseudomonas_E_sp._S8_bc07__testmultiplegenomes.RAST.CDS.5744 or Pseudomonas_E_sp._S8_bc07__testmultiplegenomes.RAST.CDS.6635

251. O3 acetyl L serine thiosulfate 2 amino 2 carboxyethyltransferase reducing L cysteine forming (R_rxn05733), EC 2.5.1.47, 2.5.1.49
   O-Acetyl-L-serine + Thiosulfate + Reduced thioredoxin → H+ + Acetate + L-Cysteine + Sulfite + Oxidized thioredoxin  (cytosol)
   Genes: Pseudomonas_E_sp._S8_bc07__testmultiplegenomes.RAST.CDS.2866

252. hydrogen peroxide reductase thioredoxin (R_rxn09296), EC 1.11.1.-
   Hydrogen peroxide + Reduced thioredoxin → 2 H2O + Oxidized thioredoxin  (cytosol)
   Genes: Pseudomonas_E_sp._S8_bc07__testmultiplegenomes.RAST.CDS.2918

253. hydrogen ferredoxin oxidoreductase (R_rxn05759), EC 1.12.7.2, 1.12.99.-
   2 H+ + 2 Reduced ferredoxin ⇌ Hydrogen + 2 Oxidized ferredoxin  (cytosol)
   Genes: Pseudomonas_E_sp._S8_bc07__testmultiplegenomes.RAST.CDS.4635 or (Pseudomonas_E_sp._S8_bc07__testmultiplegenomes.RAST.CDS.1310 or Pseudomonas_E_sp._S8_bc07__testmultiplegenomes.RAST.CDS.1311 or Pseudomonas_E_sp._S8_bc07__testmultiplegenomes.RAST.CDS.1309) or Pseudomonas_E_sp._S8_bc07__testmultiplegenomes.RAST.CDS.3598 or Pseudomonas_E_sp._S8_bc07__testmultiplegenomes.RAST.CDS.3599

254. Ferredoxin NADP plus oxidoreductase (R_rxn05937), EC 1.18.1.2
   H+ + NADP+ + Reduced ferredoxin → NADPH + Oxidized ferredoxin  (cytosol)
   Genes: Pseudomonas_E_sp._S8_bc07__testmultiplegenomes.RAST.CDS.3127 or Pseudomonas_E_sp._S8_bc07__testmultiplegenomes.RAST.CDS.3128 or Pseudomonas_E_sp._S8_bc07__testmultiplegenomes.RAST.CDS.5457

255. protein dithiol NADP plus oxidoreductase (R_rxn06526), EC 1.8.1.8
   NADP+ + prodthl ⇌ H+ + NADPH + prodslfd  (cytosol)
   Genes: Pseudomonas_E_sp._S8_bc07__testmultiplegenomes.RAST.CDS.6747

256. GcpE protein nuclear gene for chloroplast product (R_rxn06991), EC 1.17.4.3
   2-C-methyl-D-erythritol 2,4-cyclodiphosphate + prodthl → H2O + 1-hydroxy-2-methyl-2-(E)-butenyl 4-diphosphate + prodslfd  (cytosol)
   Genes: unknown gene

257. 3 hydroxyacyl acyl carrier protein dehydratase n C12 1 (R_rxn07976), EC 4.2.1.61
   (R)-3-hydroxy-cis-dodec-5-enoyl-[acyl-carrier protein] ⇌ H2O + Trans-3-cis-5-dodecenoyl-[acyl-carrier protein]  (cytosol)
   Genes: Pseudomonas_E_sp._S8_bc07__testmultiplegenomes.RAST.CDS.6401 or Pseudomonas_E_sp._S8_bc07__testmultiplegenomes.RAST.CDS.3201

258. 3 hydroxyacyl acyl carrier protein dehydratase n C14 1 (R_rxn07977), EC 4.2.1.61
   (R)-3-hydroxy-cis-myristol-7-eoyl-[acyl-carrier protein] ⇌ H2O + Trans-3-cis-7-myristoleoyl-[acyl-carrier protein]  (cytosol)
   Genes: Pseudomonas_E_sp._S8_bc07__testmultiplegenomes.RAST.CDS.3201 or Pseudomonas_E_sp._S8_bc07__testmultiplegenomes.RAST.CDS.6401

259. 3 hydroxyacyl acyl carrier protein dehydratase n C16 1 (R_rxn07978), EC 4.2.1.61
   (R)-3-hydroxy-cis-palm-9-eoyl-[acyl-carrier protein] ⇌ H2O + Trans-3-cis-9-palmitoleoyl-[acyl-carrier protein]  (cytosol)
   Genes: Pseudomonas_E_sp._S8_bc07__testmultiplegenomes.RAST.CDS.6401

260. 3 hydroxyacyl acyl carrier protein dehydratase n C18 1 (R_rxn07980), EC 4.2.1.61
   (R)-3-hydroxy-cis-vacc-11-enoyl-[acyl-carrier protein] ⇌ H2O + Trans-3-cis-11-vacceoyl-[acyl-carrier protein]  (cytosol)
   Genes: Pseudomonas_E_sp._S8_bc07__testmultiplegenomes.RAST.CDS.6401

261. 3 hydroxyacyl acyl carrier protein dehydratase n C4 0 (R_rxn07981), EC 4.2.1.58
   (3R)-3-Hydroxyacyl-[acyl-carrier protein] ⇌ H2O + But-2-enoyl-[acyl-carrier protein]  (cytosol)
   Genes: Pseudomonas_E_sp._S8_bc07__testmultiplegenomes.RAST.CDS.6401

262. N Acetyl D glucosamineanhydrousN Acetylmuramyl tripeptide amidase periplasm (R_rxn08073)
   H2O + N-Acetyl-D-glucosamine(anhydrous)N-Acetylmuramyl-tripeptide ⇌ L-alanine-D-glutamate-meso-2,6-diaminoheptanedioate + N-Acetyl-D-glucosamine(anhydrous)N-Acetylmuramic acid  (cytosol)
   Genes: (Pseudomonas_E_sp._S8_bc07__testmultiplegenomes.RAST.CDS.4391 or Pseudomonas_E_sp._S8_bc07__testmultiplegenomes.RAST.CDS.3574) or (Pseudomonas_E_sp._S8_bc07__testmultiplegenomes.RAST.CDS.3867 or Pseudomonas_E_sp._S8_bc07__testmultiplegenomes.RAST.CDS.4391 or Pseudomonas_E_sp._S8_bc07__testmultiplegenomes.RAST.CDS.4588 or Pseudomonas_E_sp._S8_bc07__testmultiplegenomes.RAST.CDS.3868)

263. anhydrous N Acetylmuramyl tripeptide amidase (R_rxn08123)
   H2O + 1,6-anhydrous-N-Acetylmuramyl-tripeptide ⇌ L-alanine-D-glutamate-meso-2,6-diaminoheptanedioate + 1,6-anhydrous-N-Acetylmuramate  (cytosol)
   Genes: (Pseudomonas_E_sp._S8_bc07__testmultiplegenomes.RAST.CDS.3574 or Pseudomonas_E_sp._S8_bc07__testmultiplegenomes.RAST.CDS.4391) or (Pseudomonas_E_sp._S8_bc07__testmultiplegenomes.RAST.CDS.3868 or Pseudomonas_E_sp._S8_bc07__testmultiplegenomes.RAST.CDS.4588 or Pseudomonas_E_sp._S8_bc07__testmultiplegenomes.RAST.CDS.4391 or Pseudomonas_E_sp._S8_bc07__testmultiplegenomes.RAST.CDS.3867)

264. anhydrous N Acetylmuramyl tetrapeptide amidase (R_rxn08124)
   H2O + 1,6-anhydrous-N-Acetylmuramyl-tetrapeptide ⇌ 1,6-anhydrous-N-Acetylmuramate + L-alanine-D-glutamate-meso-2,6-diaminoheptanedioate-D-alanine  (cytosol)
   Genes: (Pseudomonas_E_sp._S8_bc07__testmultiplegenomes.RAST.CDS.3574 or Pseudomonas_E_sp._S8_bc07__testmultiplegenomes.RAST.CDS.4391) or (Pseudomonas_E_sp._S8_bc07__testmultiplegenomes.RAST.CDS.3867 or Pseudomonas_E_sp._S8_bc07__testmultiplegenomes.RAST.CDS.4391 or Pseudomonas_E_sp._S8_bc07__testmultiplegenomes.RAST.CDS.4588 or Pseudomonas_E_sp._S8_bc07__testmultiplegenomes.RAST.CDS.3868)

265. UDP N acetylmuramate L alanyl gamma D glutamyl meso diaminopimelate D alanine ligase (R_rxn09360)
   ATP + UDP-N-acetylmuramate + L-alanine-D-glutamate-meso-2,6-diaminoheptanedioate-D-alanine → H+ + ADP + Phosphate + UDP-N-acetylmuramoyl-L-alanyl-D-gamma-glutamyl-meso-2,6-diaminopimelate-D-alanine  (cytosol)
   Genes: Pseudomonas_E_sp._S8_bc07__testmultiplegenomes.RAST.CDS.5345

266. UDP N acetylmuramoyl L alanyl D gamma glutamyl meso 2 6 diaminopimelate D alanine L D carboxypeptidase (R_rxn09359)
   H2O + UDP-N-acetylmuramoyl-L-alanyl-D-gamma-glutamyl-meso-2,6-diaminopimelate-D-alanine ⇌ D-Alanine + UDP-N-acetylmuramoyl-L-alanyl-D-gamma-glutamyl-meso-2,6-diaminopimelate  (cytosol)
   Genes: Pseudomonas_E_sp._S8_bc07__testmultiplegenomes.RAST.CDS.5372

267. murein D D carboxypeptidase murein5px4p periplasm (R_rxn08890), EC 3.4.16.4
   H2O + Two disacharide linked murein units, pentapeptide crosslinked tetrapeptide (A2pm->D-ala) (middle of chain) ⇌ D-Alanine + Two disacharide linked murein units, tetrapeptide corsslinked tetrapeptide (A2pm->D-ala) (middle of chain)  (cytosol)
   Genes: Pseudomonas_E_sp._S8_bc07__testmultiplegenomes.RAST.CDS.2384 or Pseudomonas_E_sp._S8_bc07__testmultiplegenomes.RAST.CDS.5368

268. murein D D carboxypeptidase murein5p4p periplasm (R_rxn08893), EC 3.4.16.4
   H2O + Two linked disacharide pentapeptide and tetrapeptide murein units (uncrosslinked, middle of chain) ⇌ D-Alanine + Two linked disacharide tetrapeptide murein units (uncrosslinked, middle of chain)  (cytosol)
   Genes: Pseudomonas_E_sp._S8_bc07__testmultiplegenomes.RAST.CDS.5368 or Pseudomonas_E_sp._S8_bc07__testmultiplegenomes.RAST.CDS.2384